Cellulomonas_SEED_model (itsamit/GCM): Sphingolipid metabolism
Organism: an organism or community that the file does not name
3 reactions and 10 genes.
The model file names no subsystems; reactions are grouped by the subsystem or pathway that their identifiers have in BiGG, VMH, KEGG or MetaCyc, so a group may be only a fragment of its pathway.

1. beta-D-Galactosyl-1,4-beta-D-glucosylceramide galactohydrolase (rxn11567_c0), EC 3.2.1.23
   H2O + LacCer <-> Galactose + Glucocerebroside  (cytosol_0)
   Genes: fig|6666666.1000126.peg.215 or fig|6666666.1000126.peg.2147 or fig|6666666.1000126.peg.199

2. beta-D-Galactosyl-1,4-beta-D-glucosylceramide galactohydrolase (rxn02409_c0), EC 3.2.1.23
   H2O + LacCer <-> beta + Glucocerebroside  (cytosol_0)
   Genes: fig|6666666.1000126.peg.2147 or fig|6666666.1000126.peg.215 or fig|6666666.1000126.peg.199

3. Acylneuraminyl hydrolase (rxn02821_c0), EC 3.2.1.18
   Neu5Ac + Cerebroside <-> H2O + GM4  (cytosol_0)
   Genes: fig|6666666.1000126.peg.192 or fig|6666666.1000126.peg.991 or fig|6666666.1000126.peg.258 or fig|6666666.1000126.peg.1 or fig|6666666.1000126.peg.2 or fig|6666666.1000126.peg.3596 or fig|6666666.1000126.peg.201

Genes: fig|6666666.1000126.peg.215, fig|6666666.1000126.peg.2147, fig|6666666.1000126.peg.199, fig|6666666.1000126.peg.192, fig|6666666.1000126.peg.991, fig|6666666.1000126.peg.258, fig|6666666.1000126.peg.1, fig|6666666.1000126.peg.2, fig|6666666.1000126.peg.3596, fig|6666666.1000126.peg.201